Bifidobacterium_18 (cgj-tang/MAMBO_MCMC_run): Folate biosynthesis
Organism: an organism or community that the file does not name
13 reactions and 7 genes.
The model file names no subsystems; reactions are grouped by the subsystem or pathway that their identifiers have in BiGG, VMH, KEGG or MetaCyc, so a group may be only a fragment of its pathway.

reaction | equation | compartment | EC | gene rule | PMID
GTP 7,8-8,9-dihydrolase | H2O + GTP -> Formamidopyrimidine nucleoside triphosphate | cytosol_0 | 3.5.4.16 | kb|g.3517.peg.122 | -
Formamidopyrimidine nucleoside triphosphate 7,8-8,9-dihydrolase | H2O + Formamidopyrimidine nucleoside triphosphate <-> Formate + H+ + 2,5-Diaminopyrimidine nucleoside triphosphate | cytosol_0 | 3.5.4.16 | kb|g.3517.peg.122 | -
GTP 7,8-8,9-dihydrolase | 2,5-Diaminopyrimidine nucleoside triphosphate <-> 2,5-Diamino-6-(5'-triphosphoryl-3',4'-trihydroxy-2'-oxopentyl)- amino-4-oxopyrimidine | cytosol_0 | 3.5.4.16 | kb|g.3517.peg.122 | -
2-Amino-4-hydroxy-6-(erythro-1,2,3-trihydroxypropyl) | 2,5-Diamino-6-(5'-triphosphoryl-3',4'-trihydroxy-2'-oxopentyl)- amino-4-oxopyrimidine -> H2O + 7,8-Dihydroneopterin 3'-triphosphate | cytosol_0 | 3.5.4.16 | kb|g.3517.peg.122 | -
2-Amino-4-hydroxy-6-(erythro-1,2,3-trihydroxypropyl) | 3 H2O + 7,8-Dihydroneopterin 3'-triphosphate -> 3 Phosphate + 3 H+ + Dihydroneopterin | cytosol_0 | 3.1.3.1 | kb|g.3517.peg.1162 | -
2-Amino-4-hydroxy-6-(D-erythro-1,2,3-trihydroxypropyl)-7,8- | Dihydroneopterin <-> Glycolaldehyde + 6-hydroxymethyl dihydropterin | cytosol_0 | 4.1.2.25 | kb|g.3517.peg.177 | -
2-Amino-4-hydroxy-6-hydroxymethyl-7,8-dihydropteridine:4- | ABEE + 6-hydroxymethyl dihydropterin <-> H2O + Dihydropteroate | cytosol_0 | 2.5.1.15 | kb|g.3517.peg.978 | -
7,8-dihydropteroate:L-glutamate ligase (ADP-forming) | ATP + L-Glutamate + Dihydropteroate -> ADP + Phosphate + H+ + Dihydrofolate | cytosol_0 | 6.3.2.12, 6.3.2.17 | (kb|g.3517.peg.484) and (kb|g.3517.peg.484) | -
ATP:2-amino-4-hydroxy-6-hydroxymethyl-7,8-dihydropteridine | ATP + 6-hydroxymethyl dihydropterin <-> AMP + 2-Amino-4-hydroxy-6-hydroxymethyl-7-8-dihydropteridinediphosphate | cytosol_0 | 2.7.6.3 | kb|g.3517.peg.177 | -
2-Amino-4-hydroxy-6-hydroxymethyl-7,8-dihydropteridine- | ABEE + 2-Amino-4-hydroxy-6-hydroxymethyl-7-8-dihydropteridinediphosphate -> PPi + Dihydropteroate | cytosol_0 | 2.5.1.15 | kb|g.3517.peg.978 | -
chorismate:L-glutamine aminotransferase | L-Glutamine + Chorismate <-> L-Glutamate + ADC | cytosol_0 | 2.6.1.85 | kb|g.3517.peg.1443 | -
Tetrahydrofolate:L-glutamate gamma-ligase (ADP-forming) | ATP + L-Glutamate + Tetrahydrofolate -> ADP + Phosphate + H+ + THF-L-glutamate | cytosol_0 | 6.3.2.17 | (kb|g.3517.peg.484) and (kb|g.3517.peg.484) | -
4-amino-4-deoxychorismate pyruvate-lyase | ADC -> Pyruvate + H+ + ABEE | cytosol_0 | 4.1.3.38 | kb|g.3517.peg.1439 | -